P1_A12 (Mvgnu/glyclact): Nucleotide Salvage Pathway
Organism: an organism or community that the file does not name
141 reactions and 113 genes.
The model file names no subsystems; reactions are grouped by the subsystem or pathway that their identifiers have in BiGG, VMH, KEGG or MetaCyc, so a group may be only a fragment of its pathway.

reaction | equation | compartment | EC | gene rule | PMID
23PDE2pp: 2',3'-cyclic-nucleotide phosphodiesterase (UMP) (periplasm) | 2',3'-Cyclic UMP + H2O => 3 UMP + H+ | periplasm | 3.1.4.16 | NNCKHBMJ_03721 | -
3NTD2pp: 3'-nucleotidase (UMP) (periplasm) | 3 UMP + H2O => Phosphate + Uridine | periplasm | 3.1.3.6 | NNCKHBMJ_01067 or NNCKHBMJ_03721 | -
23PDE4pp: 2',3'-cyclic-nucleotide phosphodiesterase (CMP) (periplasm) | 2',3'-Cyclic CMP + H2O => 3 CMP + H+ | periplasm | 3.1.4.16 | NNCKHBMJ_03721 | -
3NTD4pp: 3'-nucleotidase (CMP) (periplasm) | 3 CMP + H2O => Cytidine + Phosphate | periplasm | 3.1.3.6 | NNCKHBMJ_01067 or NNCKHBMJ_03073 or NNCKHBMJ_03721 | -
23PDE7pp: 2',3'-cyclic-nucleotide phosphodiesterase (AMP) (periplasm) | 2',3'-Cyclic AMP + H2O => 3 AMP + H+ | periplasm | 3.1.4.16 | NNCKHBMJ_03721 | -
3NTD7pp: 3'-nucleotidase (AMP) (periplasm) | 3 AMP + H2O => Adenosine + Phosphate | periplasm | 3.1.3.6 | NNCKHBMJ_01067 or NNCKHBMJ_03073 or NNCKHBMJ_03721 | -
23PDE9pp: 2',3'-cyclic-nucleotide phosphodiesterase (GMP) (periplasm) | 2',3'-Cyclic GMP + H2O => Guanosine 3 phosphate + H+ | periplasm | 3.1.4.16 | NNCKHBMJ_03721 | -
3NTD9pp: 3'-nucleotidase (GMP) (periplasm) | Guanosine 3 phosphate + H2O => Guanosine + Phosphate | periplasm | 3.1.3.6 | NNCKHBMJ_01067 or NNCKHBMJ_03721 | -
ADK1: Adenylate kinase | AMP + ATP <=> 2 ADP | cytosol | 2.7.4.3 | NNCKHBMJ_01177 | -
ADK3: Adentylate kinase (GTP) | AMP + GTP <=> ADP + GDP | cytosol | 2.7.4.10, 2.7.4.4 | NNCKHBMJ_01177 | -
ADNCYC: Adenylate cyclase | ATP => CAMP + Diphosphate | cytosol | 4.6.1.1 | NNCKHBMJ_01680 or NNCKHBMJ_02667 or NNCKHBMJ_04398 | -
PDE1: 3',5'-cyclic-nucleotide phosphodiesterase | CAMP + H2O => AMP + H+ | cytosol | 3.1.4.17, 3.1.4.53 | NNCKHBMJ_02685 or NNCKHBMJ_04307 or NNCKHBMJ_04523 | -
ADPRDP: ADPribose diphosphatase | ADPribose + H2O => AMP + 2 H+ + Alpha-D-Ribose 5-phosphate | cytosol | 3.6.1.13 | NNCKHBMJ_01409 or NNCKHBMJ_02683 | -
AMPN: AMP nucleosidase | AMP + H2O => Adenine + Alpha-D-Ribose 5-phosphate | cytosol | 3.2.2.4 | NNCKHBMJ_00493 | -
ADD: Adenine deaminase | Adenine + H2O + H+ => Hypoxanthine + Ammonium | cytosol | 3.5.4.2 | NNCKHBMJ_02530 | -
HXPRT: Hypoxanthine phosphoribosyltransferase (Hypoxanthine) | Hypoxanthine + 5-Phospho-alpha-D-ribose 1-diphosphate => IMP + Diphosphate | cytosol | 2.4.2.8 | NNCKHBMJ_00939 or NNCKHBMJ_03374 | -
NTD11: 5'-nucleotidase (IMP) | H2O + IMP => Inosine + Phosphate | cytosol | 3.1.3.5, 3.1.3.99 | NNCKHBMJ_01411 or NNCKHBMJ_03073 | -
INSH: Inosine hydrolase | H2O + Inosine => Hypoxanthine + D-Ribose | cytosol | 3.2.2.1, 3.2.2.2, 3.2.2.8 | NNCKHBMJ_03488 | -
PUNP5: Purine-nucleoside phosphorylase (Inosine) | Inosine + Phosphate <=> Hypoxanthine + Alpha-D-Ribose 1-phosphate | cytosol | 2.4.2.1, 2.4.2.15 | NNCKHBMJ_03527 | -
PUNP6: Purine-nucleoside phosphorylase (Deoxyinosine) | Deoxyinosine + Phosphate <=> 2-Deoxy-D-ribose 1-phosphate + Hypoxanthine | cytosol | 2.4.2.1, 2.4.2.4 | NNCKHBMJ_03527 | -
DURIPP: Deoxyuridine phosphorylase | Deoxyuridine + Phosphate <=> 2-Deoxy-D-ribose 1-phosphate + Uracil | cytosol | 2.4.2.1, 2.4.2.2, 2.4.2.3, 2.4.2.4 | NNCKHBMJ_03527 or NNCKHBMJ_03529 | -
PUNP2: Purine-nucleoside phosphorylase (Deoxyadenosine) | Deoxyadenosine + Phosphate <=> 2-Deoxy-D-ribose 1-phosphate + Adenine | cytosol | 2.4.2.1 | NNCKHBMJ_03527 | -
PUNP4: Purine-nucleoside phosphorylase (Deoxyguanosine) | Deoxyguanosine + Phosphate <=> 2-Deoxy-D-ribose 1-phosphate + Guanine | cytosol | 2.4.2.1, 2.4.2.4 | NNCKHBMJ_03527 | -
TMDPP: Thymidine phosphorylase | Phosphate + Thymidine <=> 2-Deoxy-D-ribose 1-phosphate + Thymine | cytosol | 2.4.2.2, 2.4.2.4 | NNCKHBMJ_03529 | -
GUAPRT: Guanine phosphoribosyltransferase | Guanine + 5-Phospho-alpha-D-ribose 1-diphosphate => GMP + Diphosphate | cytosol | 2.4.2.22, 2.4.2.7, 2.4.2.8 | NNCKHBMJ_00939 or NNCKHBMJ_03374 | -
GK1: Guanylate kinase (GMP:ATP) | ATP + GMP <=> ADP + GDP | cytosol | 2.7.4.8 | NNCKHBMJ_01639 | -
NTD9: 5'-nucleotidase (GMP) | GMP + H2O => Guanosine + Phosphate | cytosol | 3.1.3.5 | NNCKHBMJ_00008 or NNCKHBMJ_01411 or NNCKHBMJ_03073 | -
GSNK: Guanosine kinase | ATP + Guanosine => ADP + GMP + H+ | cytosol | 2.7.1.73 | NNCKHBMJ_01180 | -
PUNP3: Purine-nucleoside phosphorylase (Guanosine) | Guanosine + Phosphate <=> Guanine + Alpha-D-Ribose 1-phosphate | cytosol | 2.4.2.1, 2.4.2.15 | NNCKHBMJ_03527 | -
PUNP1: Purine-nucleoside phosphorylase (Adenosine) | Adenosine + Phosphate <=> Adenine + Alpha-D-Ribose 1-phosphate | cytosol | 2.4.2.1 | NNCKHBMJ_03527 | -
ADPT: Adenine phosphoribosyltransferase | Adenine + 5-Phospho-alpha-D-ribose 1-diphosphate => AMP + Diphosphate | cytosol | 2.4.2.7, 2.4.2.8 | NNCKHBMJ_01171 | -
PYNP2r: Pyrimidine-nucleoside phosphorylase (uracil) | Phosphate + Uridine <=> Alpha-D-Ribose 1-phosphate + Uracil | cytosol | 2.4.2.2, 2.4.2.3 | NNCKHBMJ_04377 | -
DURADx: Dihydrouracil dehydrogenase (NAD) | 5,6-dihydrouracil + NAD+ <=> H+ + NADH + Uracil | cytosol | 1.3.1.1 | NNCKHBMJ_01886 or NNCKHBMJ_01887 or (NNCKHBMJ_01886 and NNCKHBMJ_01887) | -
UPPRT: Uracil phosphoribosyltransferase | 5-Phospho-alpha-D-ribose 1-diphosphate + Uracil => Diphosphate + UMP | cytosol | 2.4.2.9 | NNCKHBMJ_04063 | -
NTD2: 5'-nucleotidase (UMP) | H2O + UMP => Phosphate + Uridine | cytosol | 3.1.3.5 | NNCKHBMJ_00008 or NNCKHBMJ_03073 or NNCKHBMJ_03538 | -
URIK1: Uridine kinase  ATPUridine | ATP + Uridine => ADP + H+ + UMP | cytosol | 2.7.1.213, 2.7.1.48 | NNCKHBMJ_01800 | -
UMPK: UMP kinase | ATP + UMP <=> ADP + UDP | cytosol | 2.7.4.14, 2.7.4.22, 2.7.4.4 | NNCKHBMJ_00312 or NNCKHBMJ_03336 | -
URIK2: Uridine kinase (GTP:Uridine) | GTP + Uridine => GDP + H+ + UMP | cytosol | 2.7.1.48 | NNCKHBMJ_01800 | -
INSK: Insosine kinase | ATP + Inosine => ADP + H+ + IMP | cytosol | 2.7.1.73 | NNCKHBMJ_01180 | -
AP4AS: Ap4A synthetase | 2 ATP + H+ => P1,P4-Bis(5'-adenosyl) tetraphosphate + Diphosphate | cytosol | 2.7.7 | NNCKHBMJ_03210 | -
AP4AH: Ap4A hydrolase | P1,P4-Bis(5'-adenosyl) tetraphosphate + H2O => 2 ADP + 2 H+ | cytosol | 3.6.1.41 | NNCKHBMJ_00570 or NNCKHBMJ_03459 | -
ATPHs: ATP amine hydrolysis (spontaneous) | ATP + H2O + H+ => ITP + Ammonium | cytosol | 3.5.4.17, 3.5.4.18 | none (spontaneous) | -
ADK4: Adentylate kinase (ITP) | AMP + ITP <=> ADP + IDP | cytosol | - | NNCKHBMJ_01177 | -
NTP10: Nucleoside-triphosphatase (ITP) | H2O + ITP => H+ + IDP + Phosphate | cytosol | 3.6.1.5 | NNCKHBMJ_03518 or NNCKHBMJ_04704 | -
NTPP9: Nucleoside triphosphate pyrophosphorylase (itp) | H2O + ITP => H+ + IMP + Diphosphate | cytosol | 3.6.1.-, 3.6.1.8, 3.6.1.9 | NNCKHBMJ_03275 | -
CSND: Cytosine deaminase | Cytosine + H2O + H+ => Ammonium + Uracil | cytosol | 3.5.4.1 | NNCKHBMJ_02488 or NNCKHBMJ_03182 or NNCKHBMJ_03993 | -
CYTK1: Cytidylate kinase (CMP) | ATP + CMP <=> ADP + CDP | cytosol | 2.7.4.14, 2.7.4.25 | NNCKHBMJ_00312 | -
CDPPH: CDP phosphohydrolase | CDP + H2O => CMP + H+ + Phosphate | cytosol | 3.6.1.5, 3.6.1.6 | NNCKHBMJ_01606 | -
NDPK3: Nucleoside-diphosphate kinase (ATP:CDP) | ATP + CDP <=> ADP + CTP | cytosol | 2.7.4.6 | NNCKHBMJ_01177 or NNCKHBMJ_04042 | -
NTP5: Nucleoside-triphosphatase (CTP) | CTP + H2O => CDP + H+ + Phosphate | cytosol | 3.6.1.15, 3.6.1.5 | NNCKHBMJ_01633 or NNCKHBMJ_04704 | -
PYK4: Pyruvate kinase(4) | CDP + H+ + Phosphoenolpyruvate => CTP + Pyruvate | cytosol | 2.7.1.40 | NNCKHBMJ_00551 | -
NTPP4: Nucleoside triphosphate pyrophosphorylase (ctp) | CTP + H2O => CMP + H+ + Diphosphate | cytosol | 3.6.1.65, 3.6.1.8, 3.6.1.9 | NNCKHBMJ_00640 or NNCKHBMJ_03103 | -
RNTR3: Ribonucleoside triphosphate reductase  CTP | CTP + Reduced thioredoxin => DCTP + H2O + Oxidized thioredoxin | cytosol | 1.17.4.2 | NNCKHBMJ_03866 | -
DCTPD: DCTP deaminase | DCTP + H2O + H+ => DUTP + Ammonium | cytosol | 3.5.4.13 | NNCKHBMJ_01799 | -
DUTPDP: DUTP diphosphatase | DUTP + H2O => DUMP + H+ + Diphosphate | cytosol | 3.6.1.-, 3.6.1.23, 3.6.1.9 | NNCKHBMJ_01630 or NNCKHBMJ_01990 | -
NTD1: 5'-nucleotidase (dUMP) | DUMP + H2O => Deoxyuridine + Phosphate | cytosol | 3.1.3.5, 3.1.3.89 | NNCKHBMJ_02025 or NNCKHBMJ_03073 or NNCKHBMJ_03538 | -
DURIK1: Deoxyuridine kinase (ATP:Deoxyuridine) | ATP + Deoxyuridine => ADP + DUMP + H+ | cytosol | 2.7.1.145, 2.7.1.21 | NNCKHBMJ_02428 | -
TMDS: Thymidylate synthase | DUMP + 5,10-Methylenetetrahydrofolate => 7,8-Dihydrofolate + DTMP | cytosol | 2.1.1.45 | NNCKHBMJ_03156 | -
DTMPK: DTMP kinase | ATP + DTMP <=> ADP + DTDP | cytosol | 2.7.4.12, 2.7.4.13, 2.7.4.9 | NNCKHBMJ_00488 | -
NDPK4: Nucleoside-diphosphate kinase (ATP:dTDP) | ATP + DTDP <=> ADP + DTTP | cytosol | 2.7.4.6 | NNCKHBMJ_01177 or NNCKHBMJ_04042 | -
NTPP7: Nucleoside triphosphate pyrophosphorylase (dttp) | DTTP + H2O => DTMP + H+ + Diphosphate | cytosol | 3.6.1.19, 3.6.1.9 | NNCKHBMJ_01990 or NNCKHBMJ_02461 or NNCKHBMJ_03103 | -
NTD5: 5'-nucleotidase (dTMP) | DTMP + H2O => Phosphate + Thymidine | cytosol | 3.1.3.35, 3.1.3.5, 3.1.3.89 | NNCKHBMJ_02025 or NNCKHBMJ_03073 or NNCKHBMJ_03538 | -
TMDK1: Thymidine kinase (ATP:thymidine) | ATP + Thymidine => ADP + DTMP + H+ | cytosol | 2.7.1.145, 2.7.1.21 | NNCKHBMJ_02428 | -
PYK6: RE2954 | DTDP + H+ + Phosphoenolpyruvate => DTTP + Pyruvate | cytosol | - | NNCKHBMJ_00551 | -
URIDK2r: Uridylate kinase (dUMP) | ATP + DUMP <=> ADP + DUDP | cytosol | 2.7.4.13, 2.7.4.4, 2.7.4.9 | NNCKHBMJ_03336 | -
NDPK6: Nucleoside-diphosphate kinase (ATP:dUDP) | ATP + DUDP <=> ADP + DUTP | cytosol | 2.7.4.6 | NNCKHBMJ_01177 or NNCKHBMJ_04042 | -
NDPK7: Nucleoside-diphosphate kinase (ATP:dCDP) | ATP + DCDP <=> ADP + DCTP | cytosol | 2.7.4.6 | NNCKHBMJ_01177 or NNCKHBMJ_04042 | -
NTPP3: Nucleoside triphosphate pyrophosphorylase (dctp) | DCTP + H2O => DCMP + H+ + Diphosphate | cytosol | 3.6.1.12, 3.6.1.65, 3.6.1.9 | NNCKHBMJ_00640 or NNCKHBMJ_01990 or NNCKHBMJ_03103 | -
CYTK2: Cytidylate kinase (dCMP) | ATP + DCMP <=> ADP + DCDP | cytosol | 2.7.4.13, 2.7.4.14, 2.7.4.25 | NNCKHBMJ_00312 | -
NTD3: 5'-nucleotidase (dCMP) | DCMP + H2O => Deoxycytidine + Phosphate | cytosol | 3.1.3.5, 3.1.3.89 | NNCKHBMJ_02025 or NNCKHBMJ_03073 | -
DCYTD: Deoxycytidine deaminase | Deoxycytidine + H2O + H+ => Deoxyuridine + Ammonium | cytosol | 3.5.4.5 | NNCKHBMJ_01883 | -
RNTR3c: Ribonucleoside-triphosphate reductase (CTP) (flavodoxin) | CTP + Flavodoxin (reduced) - obsolete => DCTP + Flavodoxin (oxidized) - obsolete + H2O | cytosol | - | NNCKHBMJ_00024 or (NNCKHBMJ_00024 and NNCKHBMJ_03674) or (NNCKHBMJ_03215 and NNCKHBMJ_03674) or (NNCKHBMJ_00024 and NNCKHBMJ_03674 and NNCKHBMJ_03675 and NNCKHBMJ_04188) or (NNCKHBMJ_03215 and NNCKHBMJ_03674 and NNCKHBMJ_03675 and NNCKHBMJ_04188) | -
RNDR3: Ribonucleoside-diphosphate reductase (CDP) | CDP + Reduced thioredoxin => DCDP + H2O + Oxidized thioredoxin | cytosol | 1.17.4.1 | NNCKHBMJ_00402 or NNCKHBMJ_01203 or NNCKHBMJ_03866 or (NNCKHBMJ_01974 and NNCKHBMJ_01975) or (NNCKHBMJ_03867 and NNCKHBMJ_03868) or (NNCKHBMJ_01974 and NNCKHBMJ_01975 and NNCKHBMJ_03969) or (NNCKHBMJ_01974 and NNCKHBMJ_01975 and NNCKHBMJ_04422) | -
RNDR3b: Ribonucleoside-diphosphate reductase (CDP) (glutaredoxin) | CDP + Glutaredoxin (reduced) => DCDP + Glutaredoxin (oxidized) + H2O | cytosol | - | NNCKHBMJ_00266 or NNCKHBMJ_03868 or NNCKHBMJ_04542 or (NNCKHBMJ_00266 and NNCKHBMJ_03868) or (NNCKHBMJ_01602 and NNCKHBMJ_03868) or (NNCKHBMJ_03867 and NNCKHBMJ_03868) or (NNCKHBMJ_03868 and NNCKHBMJ_04542) or (NNCKHBMJ_00266 and NNCKHBMJ_03867 and NNCKHBMJ_03868) or (NNCKHBMJ_01602 and NNCKHBMJ_03867 and NNCKHBMJ_03868) or (NNCKHBMJ_03867 and NNCKHBMJ_03868 and NNCKHBMJ_04542) | -
DGUNC: Diguanylate cyclase | 2 GTP => Cyclic diguanosine monophosphate + 2 Diphosphate | cytosol | - | NNCKHBMJ_00593 or NNCKHBMJ_00602 or NNCKHBMJ_01023 or NNCKHBMJ_01069 or NNCKHBMJ_01258 or NNCKHBMJ_01417 or NNCKHBMJ_02146 or NNCKHBMJ_02335 or NNCKHBMJ_02493 or NNCKHBMJ_03544 or NNCKHBMJ_03812 or NNCKHBMJ_04261 or NNCKHBMJ_04307 or NNCKHBMJ_04488 or NNCKHBMJ_04489 or NNCKHBMJ_04520 | -
GTPHs: GTP amine hydrolysis (spontaneous) | GTP + H2O + H+ => Ammonium + XTP | cytosol | - | none (spontaneous) | -
NTPP11: Nucleoside triphosphate pyrophosphorylase (xtp) | H2O + XTP => H+ + Diphosphate + Xanthosine 5'-phosphate | cytosol | 3.6.1.-, 3.6.1.66 | NNCKHBMJ_03275 | -
NTD10: 5'-nucleotidase (XMP) | H2O + Xanthosine 5'-phosphate => Phosphate + Xanthosine | cytosol | 3.1.3.5 | NNCKHBMJ_03073 | -
XTSNH: Xanthosine hydrolase | H2O + Xanthosine => D-Ribose + Xanthine | cytosol | 3.2.2.1 | NNCKHBMJ_03488 | -
XPPT: Xanthine phosphoribosyltransferase | 5-Phospho-alpha-D-ribose 1-diphosphate + Xanthine => Diphosphate + Xanthosine 5'-phosphate | cytosol | 2.4.2.22, 2.4.2.8 | NNCKHBMJ_00939 | -
GUACYC: Guanylate cyclase | GTP => 3',5'-Cyclic GMP + Diphosphate | cytosol | 4.6.1.1, 4.6.1.2 | NNCKHBMJ_02334 or NNCKHBMJ_02457 or NNCKHBMJ_03779 or NNCKHBMJ_04447 | -
PDE4: 3',5'-cyclic-nucleotide phosphodiesterase | 3',5'-Cyclic GMP + H2O => GMP + H+ | cytosol | 3.1.4.17, 3.1.4.35 | NNCKHBMJ_01258 or NNCKHBMJ_01801 or NNCKHBMJ_02792 or NNCKHBMJ_04307 | -
LDGUNPD: Linear diguanylate phosphodiesterase | 5-Phosphoguanylyl(3->5)guanosine + H2O => 2 GMP + H+ | cytosol | - | NNCKHBMJ_02381 | -
NDP3: Nucleoside diphosphatase  GDP | GDP + H2O => GMP + H+ + Phosphate | cytosol | 3.6.1.42, 3.6.1.5, 3.6.1.6 | NNCKHBMJ_01606 or NNCKHBMJ_02864 | -
NDP7: Nucleoside diphosphatase  UDP | H2O + UDP => H+ + Phosphate + UMP | cytosol | 3.1.3.2, 3.6.1.5, 3.6.1.6, 3.6.1.9 | NNCKHBMJ_01606 | -
NDPK1: Nucleoside-diphosphate kinase (ATP:GDP) | ATP + GDP <=> ADP + GTP | cytosol | 2.7.4.6 | NNCKHBMJ_01177 or NNCKHBMJ_04042 | -
NDPK2: Nucleoside-diphosphate kinase (ATP:UDP) | ATP + UDP <=> ADP + UTP | cytosol | 2.7.4.6 | NNCKHBMJ_01177 or NNCKHBMJ_04042 | -
NTPP8: Nucleoside triphosphate pyrophosphorylase (utp) | H2O + UTP => H+ + Diphosphate + UMP | cytosol | 3.6.1.8, 3.6.1.9 | NNCKHBMJ_02461 or NNCKHBMJ_03103 | -
RNTR4: Ribonucleoside triphosphate reductase  UTP | Reduced thioredoxin + UTP => DUTP + H2O + Oxidized thioredoxin | cytosol | 1.17.4.2 | NNCKHBMJ_03866 | -
RNTR4c: Ribonucleoside-triphosphate reductase (UTP) (flavodoxin) | Flavodoxin (reduced) - obsolete + UTP => DUTP + Flavodoxin (oxidized) - obsolete + H2O | cytosol | - | NNCKHBMJ_00024 or (NNCKHBMJ_00024 and NNCKHBMJ_03674) or (NNCKHBMJ_03215 and NNCKHBMJ_03674) or (NNCKHBMJ_00024 and NNCKHBMJ_03674 and NNCKHBMJ_03675 and NNCKHBMJ_04188) or (NNCKHBMJ_03215 and NNCKHBMJ_03674 and NNCKHBMJ_03675 and NNCKHBMJ_04188) | -
NNATr: Nicotinate-nucleotide adenylyltransferase | ATP + H+ + Nicotinate D-ribonucleotide <=> Deamino-NAD+ + Diphosphate | cytosol | 2.7.7.1, 2.7.7.18 | NNCKHBMJ_01345 | -
NTD10pp: 5'-nucleotidase (XMP) | H2O + Xanthosine 5'-phosphate => Phosphate + Xanthosine | periplasm | 3.1.3.5 | NNCKHBMJ_01183 or NNCKHBMJ_04312 | -
NTD11pp: 5'-nucleotidase (IMP) | H2O + IMP => Inosine + Phosphate | periplasm | 3.1.3.5, 3.1.3.99 | NNCKHBMJ_01183 or NNCKHBMJ_04312 | -
NTD12pp: 5'-nucleotidase (dIMP) (periplasm) | DIMP C10H12N4O7P + H2O => Deoxyinosine + Phosphate | periplasm | - | NNCKHBMJ_01183 or NNCKHBMJ_04312 | -
NTD1pp: 5'-nucleotidase (dUMP) | DUMP + H2O => Deoxyuridine + Phosphate | periplasm | 3.1.3.5, 3.1.3.89 | NNCKHBMJ_01183 or NNCKHBMJ_04312 | -
NTD2pp: 5'-nucleotidase (UMP) | H2O + UMP => Phosphate + Uridine | periplasm | 3.1.3.5 | NNCKHBMJ_01067 or NNCKHBMJ_01183 or NNCKHBMJ_04312 | -
NTD3pp: 5'-nucleotidase (dCMP) | DCMP + H2O => Deoxycytidine + Phosphate | periplasm | 3.1.3.5, 3.1.3.89 | NNCKHBMJ_01183 or NNCKHBMJ_04312 | -
NTD4: 5'-nucleotidase (CMP) | CMP + H2O => Cytidine + Phosphate | cytosol | 3.1.3.5, 3.1.3.91 | NNCKHBMJ_00008 or NNCKHBMJ_03073 | -
CYTD: Cytidine deaminase | Cytidine + H2O + H+ => Ammonium + Uridine | cytosol | 3.5.4.5 | NNCKHBMJ_01883 | -
CYTDK1: ATP:cytidine 5'-phosphotransferase | ATP + Cytidine => ADP + CMP + H+ | cytosol | 2.7.1.213, 2.7.1.48 | NNCKHBMJ_01800 | -
CYTDK2: Cytidine kinase (GTP) | Cytidine + GTP => CMP + GDP + H+ | cytosol | 2.7.1.213, 2.7.1.48 | NNCKHBMJ_01800 | -
NTD4pp: 5'-nucleotidase (CMP) | CMP + H2O => Cytidine + Phosphate | periplasm | 3.1.3.5, 3.1.3.91 | NNCKHBMJ_01067 or NNCKHBMJ_01183 or NNCKHBMJ_04312 | -
NTD5pp: 5'-nucleotidase (dTMP) | DTMP + H2O => Phosphate + Thymidine | periplasm | 3.1.3.35, 3.1.3.5, 3.1.3.89 | NNCKHBMJ_01183 or NNCKHBMJ_04312 | -
NTD6pp: 5'-nucleotidase (dAMP) | DAMP + H2O => Deoxyadenosine + Phosphate | periplasm | 3.1.3.5, 3.1.3.89 | NNCKHBMJ_01183 or NNCKHBMJ_04312 | -
NTD7: 5'-nucleotidase (AMP) | AMP + H2O => Adenosine + Phosphate | cytosol | 3.1.3.5 | NNCKHBMJ_00008 or NNCKHBMJ_01411 or NNCKHBMJ_03073 | -
ADA: Adenosine deaminase | Adenosine + H2O + H+ => Inosine + Ammonium | cytosol | 3.5.4.4 | NNCKHBMJ_02117 | -
ADNK1: Adenosine kinase | Adenosine + ATP => ADP + AMP + H+ | cytosol | 2.7.1.20, 2.7.1.74 | NNCKHBMJ_01177 | -
NTD7pp: 5'-nucleotidase (AMP) | AMP + H2O => Adenosine + Phosphate | periplasm | 3.1.3.5 | NNCKHBMJ_01067 or NNCKHBMJ_01183 or NNCKHBMJ_04312 | -
NTD8pp: 5'-nucleotidase (dGMP) | DGMP + H2O => Deoxyguanosine + Phosphate | periplasm | 3.1.3.5, 3.1.3.89 | NNCKHBMJ_01183 or NNCKHBMJ_04312 | -
NTD9pp: 5'-nucleotidase (GMP) | GMP + H2O => Guanosine + Phosphate | periplasm | 3.1.3.5 | NNCKHBMJ_01067 or NNCKHBMJ_01183 or NNCKHBMJ_04312 | -
NTP3: Nucleoside-triphosphatase (GTP) | GTP + H2O => GDP + H+ + Phosphate | cytosol | 3.6.1.15, 3.6.1.5, 3.6.5.1, 3.6.5.2, 3.6.5.3, 3.6.5.4, 3.6.5.5, 3.6.5.6 | NNCKHBMJ_01365 or NNCKHBMJ_01584 or NNCKHBMJ_01920 or NNCKHBMJ_03240 or NNCKHBMJ_03564 or NNCKHBMJ_03758 or NNCKHBMJ_03920 or NNCKHBMJ_04704 or (NNCKHBMJ_01365 and NNCKHBMJ_04257) | -
NTP3pp: Nucleoside-triphosphatase (GTP) (periplasm) | GTP + H2O => GDP + H+ + Phosphate | periplasm | 3.6.1.15, 3.6.1.5, 3.6.5.1, 3.6.5.2, 3.6.5.3, 3.6.5.4, 3.6.5.5, 3.6.5.6 | NNCKHBMJ_02293 | -
NTPP2: Nucleoside triphosphate pyrophosphorylase (gtp) | GTP + H2O => GMP + H+ + Diphosphate | cytosol | 3.6.1.-, 3.6.1.8, 3.6.1.9 | NNCKHBMJ_03103 or NNCKHBMJ_03406 | -
NTPP6: Nucleoside triphosphate pyrophosphorylase (atp) | ATP + H2O => AMP + H+ + Diphosphate | cytosol | 3.6.1.8, 3.6.1.9 | NNCKHBMJ_00307 or NNCKHBMJ_03103 | -
NTPTP2: Nucleoside triphosphate tripolyhydrolase | GTP + H2O => Guanosine + Inorganic triphosphate | cytosol | - | NNCKHBMJ_03347 | -
PYK2: Pyruvate kinase(2) | H+ + Phosphoenolpyruvate + UDP => Pyruvate + UTP | cytosol | 2.7.1.40 | NNCKHBMJ_00551 | -
PYK3: Pyruvate kinase(3) | GDP + H+ + Phosphoenolpyruvate => GTP + Pyruvate | cytosol | 2.7.1.40 | NNCKHBMJ_00551 | -
RNDR1: Ribonucleoside-diphosphate reductase (ADP) | ADP + Reduced thioredoxin => DADP + H2O + Oxidized thioredoxin | cytosol | 1.17.4.1 | NNCKHBMJ_00402 or NNCKHBMJ_01203 or NNCKHBMJ_03866 or (NNCKHBMJ_01974 and NNCKHBMJ_01975) or (NNCKHBMJ_03867 and NNCKHBMJ_03868) or (NNCKHBMJ_01974 and NNCKHBMJ_01975 and NNCKHBMJ_03969) or (NNCKHBMJ_01974 and NNCKHBMJ_01975 and NNCKHBMJ_04422) | -
DADK: Deoxyadenylate kinase | ATP + DAMP <=> ADP + DADP | cytosol | 2.7.4.11, 2.7.4.13, 2.7.4.3 | NNCKHBMJ_01177 | -
NDPK8: Nucleoside-diphosphate kinase (ATP:dADP) | ATP + DADP <=> ADP + DATP | cytosol | 2.7.4.6 | NNCKHBMJ_01177 or NNCKHBMJ_04042 | -
DATPHs: DATP amine hydrolysis (spontaneous) | DATP + H2O + H+ => DITP(4-) + Ammonium | cytosol | - | none (spontaneous) | -
NTP11: Nucleoside-triphosphatase (dITP) | DITP(4-) + H2O => DIDP; 2'-deoxyinosine-5'-diphosphate(3-) + H+ + Phosphate | cytosol | - | NNCKHBMJ_03518 | -
NTPP10: Nucleoside triphosphate pyrophosphorylase (ditp) | DITP(4-) + H2O => DIMP C10H12N4O7P + H+ + Diphosphate | cytosol | 3.6.1.-, 3.6.1.66 | NNCKHBMJ_03275 | -
NTD12: 5'-nucleotidase (dIMP) | DIMP C10H12N4O7P + H2O => Deoxyinosine + Phosphate | cytosol | - | NNCKHBMJ_01411 or NNCKHBMJ_02025 or NNCKHBMJ_03073 | -
NTPP5: Nucleoside triphosphate pyrophosphorylase (datp) | DATP + H2O => DAMP + H+ + Diphosphate | cytosol | 3.6.1.19, 3.6.1.9 | NNCKHBMJ_02872 or NNCKHBMJ_03103 | -
NTD6: 5'-nucleotidase (dAMP) | DAMP + H2O => Deoxyadenosine + Phosphate | cytosol | 3.1.3.5, 3.1.3.89 | NNCKHBMJ_02025 or NNCKHBMJ_03073 | -
DADA: Deoxyadenosine deaminase | Deoxyadenosine + H2O + H+ => Deoxyinosine + Ammonium | cytosol | 3.5.4.4 | NNCKHBMJ_02117 | -
RNDR1b: Ribonucleoside-diphosphate reductase (ADP) (glutaredoxin) | ADP + Glutaredoxin (reduced) => DADP + Glutaredoxin (oxidized) + H2O | cytosol | - | NNCKHBMJ_00266 or NNCKHBMJ_03868 or NNCKHBMJ_04542 or (NNCKHBMJ_00266 and NNCKHBMJ_03868) or (NNCKHBMJ_01602 and NNCKHBMJ_03868) or (NNCKHBMJ_03867 and NNCKHBMJ_03868) or (NNCKHBMJ_03868 and NNCKHBMJ_04542) or (NNCKHBMJ_00266 and NNCKHBMJ_03867 and NNCKHBMJ_03868) or (NNCKHBMJ_01602 and NNCKHBMJ_03867 and NNCKHBMJ_03868) or (NNCKHBMJ_03867 and NNCKHBMJ_03868 and NNCKHBMJ_04542) | -
RNDR2: Ribonucleoside-diphosphate reductase (GDP) | GDP + Reduced thioredoxin => DGDP + H2O + Oxidized thioredoxin | cytosol | 1.17.4.1 | NNCKHBMJ_00402 or NNCKHBMJ_01203 or NNCKHBMJ_03866 or (NNCKHBMJ_01974 and NNCKHBMJ_01975) or (NNCKHBMJ_03867 and NNCKHBMJ_03868) or (NNCKHBMJ_01974 and NNCKHBMJ_01975 and NNCKHBMJ_03969) or (NNCKHBMJ_01974 and NNCKHBMJ_01975 and NNCKHBMJ_04422) | -
DGK1: Deoxyguanylate kinase (dGMP:ATP) | ATP + DGMP <=> ADP + DGDP | cytosol | 2.7.4.12, 2.7.4.13, 2.7.4.8 | NNCKHBMJ_01639 | -
NDPK5: Nucleoside-diphosphate kinase (ATP:dGDP) | ATP + DGDP <=> ADP + DGTP | cytosol | 2.7.4.6 | NNCKHBMJ_01177 or NNCKHBMJ_04042 | -
NTPP1: Nucleoside triphosphate pyrophosphorylase (dgtp) | DGTP + H2O => DGMP + H+ + Diphosphate | cytosol | 3.6.1.-, 3.6.1.19, 3.6.1.9 | NNCKHBMJ_03103 or NNCKHBMJ_03406 | -
NTD8: 5'-nucleotidase (dGMP) | DGMP + H2O => Deoxyguanosine + Phosphate | cytosol | 3.1.3.5, 3.1.3.89 | NNCKHBMJ_01411 or NNCKHBMJ_02025 or NNCKHBMJ_03073 | -
NTPTP1: Nucleoside triphosphate tripolyhydrolase | DGTP + H2O => Deoxyguanosine + Inorganic triphosphate | cytosol | 3.1.5.1 | NNCKHBMJ_03347 | -
RNDR2b: Ribonucleoside-diphosphate reductase (GDP) (glutaredoxin) | GDP + Glutaredoxin (reduced) => DGDP + Glutaredoxin (oxidized) + H2O | cytosol | - | NNCKHBMJ_00266 or NNCKHBMJ_03868 or NNCKHBMJ_04542 or (NNCKHBMJ_00266 and NNCKHBMJ_03868) or (NNCKHBMJ_01602 and NNCKHBMJ_03868) or (NNCKHBMJ_03867 and NNCKHBMJ_03868) or (NNCKHBMJ_03868 and NNCKHBMJ_04542) or (NNCKHBMJ_00266 and NNCKHBMJ_03867 and NNCKHBMJ_03868) or (NNCKHBMJ_01602 and NNCKHBMJ_03867 and NNCKHBMJ_03868) or (NNCKHBMJ_03867 and NNCKHBMJ_03868 and NNCKHBMJ_04542) | -
RNDR4: Ribonucleoside-diphosphate reductase (UDP) | Reduced thioredoxin + UDP => DUDP + H2O + Oxidized thioredoxin | cytosol | 1.17.4.1 | NNCKHBMJ_00402 or NNCKHBMJ_01203 or NNCKHBMJ_03866 or (NNCKHBMJ_01974 and NNCKHBMJ_01975) or (NNCKHBMJ_03867 and NNCKHBMJ_03868) or (NNCKHBMJ_01974 and NNCKHBMJ_01975 and NNCKHBMJ_03969) or (NNCKHBMJ_01974 and NNCKHBMJ_01975 and NNCKHBMJ_04422) | -
RNDR4b: Ribonucleoside-diphosphate reductase (UDP) (glutaredoxin) | Glutaredoxin (reduced) + UDP => DUDP + Glutaredoxin (oxidized) + H2O | cytosol | - | NNCKHBMJ_00266 or NNCKHBMJ_03868 or NNCKHBMJ_04542 or (NNCKHBMJ_00266 and NNCKHBMJ_03868) or (NNCKHBMJ_01602 and NNCKHBMJ_03868) or (NNCKHBMJ_03867 and NNCKHBMJ_03868) or (NNCKHBMJ_03868 and NNCKHBMJ_04542) or (NNCKHBMJ_00266 and NNCKHBMJ_03867 and NNCKHBMJ_03868) or (NNCKHBMJ_01602 and NNCKHBMJ_03867 and NNCKHBMJ_03868) or (NNCKHBMJ_03867 and NNCKHBMJ_03868 and NNCKHBMJ_04542) | -
RNTR1: Ribonucleoside triphosphate reductase  ATP | ATP + Reduced thioredoxin => DATP + H2O + Oxidized thioredoxin | cytosol | 1.17.4.2 | NNCKHBMJ_03866 | -
RNTR1c: Ribonucleoside-triphosphate reductase (ATP) (flavodoxin) | ATP + Flavodoxin (reduced) - obsolete => DATP + Flavodoxin (oxidized) - obsolete + H2O | cytosol | - | NNCKHBMJ_00024 or (NNCKHBMJ_00024 and NNCKHBMJ_03674) or (NNCKHBMJ_03215 and NNCKHBMJ_03674) or (NNCKHBMJ_00024 and NNCKHBMJ_03674 and NNCKHBMJ_03675 and NNCKHBMJ_04188) or (NNCKHBMJ_03215 and NNCKHBMJ_03674 and NNCKHBMJ_03675 and NNCKHBMJ_04188) | -
RNTR2: Ribonucleoside triphosphate reductase  GTP | GTP + Reduced thioredoxin => DGTP + H2O + Oxidized thioredoxin | cytosol | 1.17.4.2 | NNCKHBMJ_03866 | -
RNTR2c: Ribonucleoside-triphosphate reductase (GTP) (flavodoxin) | Flavodoxin (reduced) - obsolete + GTP => DGTP + Flavodoxin (oxidized) - obsolete + H2O | cytosol | - | NNCKHBMJ_00024 or (NNCKHBMJ_00024 and NNCKHBMJ_03674) or (NNCKHBMJ_03215 and NNCKHBMJ_03674) or (NNCKHBMJ_00024 and NNCKHBMJ_03674 and NNCKHBMJ_03675 and NNCKHBMJ_04188) or (NNCKHBMJ_03215 and NNCKHBMJ_03674 and NNCKHBMJ_03675 and NNCKHBMJ_04188) | -